One subsystem of Hyphomicrobium-nitrativorans (paromita98/RECONSTRUCTION-OF-GENOME-SCALE-METABOLIC-MODEL), a genome-scale metabolic model of Hyphomicrobium nitrativorans: 10 reactions and 3 genes.

reaction | equation | compartment | EC | gene rule | PMID
3-Hydroxypropionyl-CoA hydro-lyase | 3-Hydroxypropanoyl-CoA <-> H2O + Acrylyl-CoA | cytosol | 4.2.1.17 | NC_022997_1_2403845_2401908 | -
rxn02260 | H2O + 3-Hydroxypropanoyl-CoA -> 2 H+ + CoA + Hydracrylic acid | cytosol | 3.1.2.4 | NC_022997_1_1932816_1933790 | -
3-hydroxypropanoate:NAD+ oxidoreductase | NAD + Hydracrylic acid <-> H+ + NADH + 3-Oxopropanoate | cytosol | 1.1.1.59 | - | -
3-Oxopropanoate:NAD+ oxidoreductase (decarboxylating, CoA-acetylating) | NAD + CoA + 3-Oxopropanoate -> CO2 + NADH + Acetyl-CoA | cytosol | 1.2.1.18 | NC_022997_1_2169738_2168290 | -
3-Oxopropanoate:NADP+ oxidoreductase (decarboxylating, CoA-acetylating) | NADP + CoA + 3-Oxopropanoate -> CO2 + NADPH + Acetyl-CoA | cytosol | 1.2.1.18 | NC_022997_1_2169738_2168290 | -
3-oxopropanoate:NADP+ oxidoreductase (CoA-malonylating) | NADP + CoA + 3-Oxopropanoate <-> H+ + NADPH + Malonyl-CoA | cytosol | 1.2.1.18 | NC_022997_1_2169738_2168290 | -
rxn02261 | H2O + 3-Hydroxypropanoyl-CoA -> 2 H+ + CoA + Hydracrylic acid | cytosol | 3.1.2.4 | NC_022997_1_1932816_1933790 | -
3-Hydroxy-2-methylpropanoyl-CoA hydrolase | H2O + 3-Hydroxyisobutyryl-CoA -> 2 H+ + CoA + 3-Hydroxyisobutyrate | cytosol | 3.1.2.4 | NC_022997_1_1932816_1933790 | -
(S)-3-Hydroxyisobutyryl-CoA hydrolase | H2O + (S)-3-Hydroxyisobutyryl-CoA -> H+ + CoA + 3-Hydroxyisobutyrate | cytosol | 3.1.2.4 | NC_022997_1_1932816_1933790 | -
3-Hydroxy-2-methylpropanoyl-CoA hydrolase | H2O + 3-Hydroxyisobutyryl-CoA -> 2 H+ + CoA + (2R)-3-hydroxy-2-methylpropanoate | cytosol | 3.1.2.4 | NC_022997_1_1932816_1933790 | -

Subsystem: propanoyl-CoA degradation II